One subsystem of Mergem of iABA974 (mergem v1.1.0) (AzizBenA/iABA974_SoF1_GEM), a genome-scale metabolic model of an organism or community that the file does not name: 6 reactions and 5 genes.
The model file names no subsystems; reactions are grouped by the subsystem or pathway that their identifiers have in BiGG, VMH, KEGG or MetaCyc, so a group may be only a fragment of its pathway.

1. Benzaldehyde dehydrogenase, EC 1.2.1.28, 1.2.1.29
   Benzaldehyde + H2O + NAD+ ⇌ Benzoate + 2 H+ + NADH  (cytosol)
   Genes: AAFOLC_10255

2. Succinyl:benzoate CoA transferase
   Benzoate + 4 H+ + Succinyl-CoA ⇌ Benzoyl-CoA + Succinate  (cytosol)
   Genes: AAFOLC_20945

3. Benzoylsuccinyl-CoA thiolase
   CoA + O-Succinylbenzoyl-CoA + 4 H+ ⇌ Benzoyl-CoA + Succinyl-CoA  (cytosol)
   Genes: AAFOLC_19135

4. Phenylitaconyl-CoA hydratase, EC 4.2.1.-
   H2O + E-Phenylitaconyl-CoA ⇌ (Hydroxymethylphenyl)succinyl-CoA  (cytosol)
   Genes: AAFOLC_19125

5. 2-[hydroxy(phenyl)methyl]-succinyl-CoA dehydrogenase
   (Hydroxymethylphenyl)succinyl-CoA + NAD+ ⇌ H+ + NADH + O-Succinylbenzoyl-CoA  (cytosol)
   Genes: AAFOLC_19130

6. 4-hydroxybenzaldehyde dehydrogenase, EC 1.2.1.28, 1.2.1.64
   4-Hydroxybenzaldehyde + H2O + NAD+ ⇌ 4-Hydroxybenzoate + 2 H+ + NADH  (cytosol)
   Genes: AAFOLC_10255

Subsystem: Aromatic Compound degradation